Alanine, aspartate and glutamate metabolism in an organism or community that the file does not name
Subsystem of M_xanthus_model_V5 (BondonMickael/M_xanthus-E_coli-Predation), a genome-scale metabolic model of an organism or community that the file does not name. It holds 17 reactions and 88 genes.
The model file names no subsystems; reactions are grouped by the subsystem or pathway that their identifiers have in BiGG, VMH, KEGG or MetaCyc, so a group may be only a fragment of its pathway.

- H2O + NAD + 4-Oxobutanoate <=> 2 H+ + NADH + Succinate in the cytosol. Succinate-semialdehyde:NAD+ oxidoreductase (EC 1.2.1.24, 1.2.1.16), encoded by MXAN_0607.
- 2 ATP + CO2 + H2O + NH3 => 2 ADP + Carbamoylphosphate + 3 H+ + Phosphate in the cytosol. Carbon-dioxide:ammonia ligase (ADP-forming,carbamate-phosphorylating) [c] (EC 6.3.4.16), encoded by MXAN_1096.
- L-Alanine + H2O + NAD <=> H+ + NADH + NH3 + Pyruvate in the cytosol. L-Alanine:NAD+ oxidoreductase (deaminating) (EC 1.4.1.1), encoded by MXAN_4146.
- 1-Pyrroline-5-carboxylate + 2 H2O + NADP <=> L-Glutamate + H+ + NADPH in the cytosol. (S)-1-pyrroline-5-carboxylate:NADP+ oxidoreductase [c] (EC 1.5.1.12), encoded by MXAN_5891.
- L-Glutamate + H2O + NAD <=> 2-Oxoglutarate + H+ + NADH + NH3 in the cytosol. L-Glutamate:NAD+ oxidoreductase (deaminating) (EC 1.4.1.2, 1.4.1.3, 1.4.1.4), encoded by MXAN_5873 and MXAN_4327.
- L-Glutamate + H2O + NADP <=> 2-Oxoglutarate + H+ + NADPH + NH3 in the cytosol. L-Glutamate:NADP+ oxidoreductase (deaminating) (EC 1.4.1.3, 1.4.1.4), encoded by (MXAN_5873 and MXAN_4327) or (MXAN_5336 and MXAN_3918) or (MXAN_1287 and MXAN_3408 and MXAN_6895 and MXAN_3138 and MXAN_1306 and MXAN_0045 and MXAN_2716 and MXAN_4924 and MXAN_6872 and MXAN_5494 and MXAN_0549 and MXAN_5384 and MXAN_1840 and MXAN_4549 and MXAN_3242 and MXAN_4056 and MXAN_5334 and MXAN_3291 and MXAN_7086 and MXAN_6683 and MXAN_5701 and MXAN_0334 and MXAN_4120 and MXAN_1732 and MXAN_1034 and MXAN_5819 and MXAN_3353 and MXAN_6362 and MXAN_0477 and MXAN_2108 and MXAN_5036 and MXAN_3917 and MXAN_0417 and MXAN_6668 and MXAN_1380 and MXAN_0814 and MXAN_0170 and MXAN_7029 and MXAN_2741 and MXAN_0619 and MXAN_5278 and MXAN_6548 and MXAN_3664 and MXAN_4154 and MXAN_0193 and MXAN_2531 and MXAN_2623 and MXAN_4255 and MXAN_1704 and MXAN_5576 and MXAN_5133 and MXAN_6788 and MXAN_1877 and MXAN_3832 and MXAN_0884 and MXAN_2761 and MXAN_3968).
- 2-Oxoglutarate + L-Aspartate <=> L-Glutamate + Oxaloacetate in the cytosol. L-Aspartate:2-oxoglutarate aminotransferase (EC 2.6.1.1), encoded by (MXAN_3386 and MXAN_1407 and MXAN_1123 and MXAN_1746 and MXAN_0556 and MXAN_1600 and MXAN_0531 and MXAN_3751) or MXAN_0212.
- ATP + L-Glutamate + NH3 => ADP + L-Glutamine + H+ + Phosphate in the cytosol. L-Glutamate:ammonia ligase (ADP-forming) (EC 6.3.1.2), encoded by MXAN_0912 or MXAN_5630.
- L-Aspartate + ATP + L-Glutamine + H2O => AMP + L-Asparagine + L-Glutamate + H+ + PPi in the cytosol. L-aspartate:L-glutamine amido-ligase (AMP-forming) (EC 6.3.5.4), encoded by MXAN_0301.
- L-Asparagine + H2O => L-Aspartate + NH3 in the cytosol. L-Asparagine amidohydrolase (EC 3.5.1.1, 3.5.1.38), encoded by MXAN_5198.
- L-Aspartate + H2O + O2 => H2O2 + NH3 + Oxaloacetate in the cytosol. L-Aspartic acid:oxygen oxidoreductase (deaminating) (EC 1.4.3.16, 1.4.3.2), encoded by MXAN_4629.
- L-Aspartate + ATP + Citrulline <=> AMP + L-Argininosuccinate + H+ + PPi in the cytosol. L-Citrulline:L-aspartate ligase (AMP-forming) (EC 6.3.4.5), encoded by MXAN_5108.
- L-Argininosuccinate <=> L-Arginine + Fumarate in the cytosol. 2-(Nomega-L-arginino)succinate arginine-lyase (fumarate-forming) [c] (EC 4.3.2.1), encoded by MXAN_5107.
- L-Aspartate => Fumarate + NH3 in the cytosol. L-Aspartate ammonia-lyase (EC 4.3.1.1, 3.5.1.38), encoded by MXAN_0939 and MXAN_3401.
- 2 L-Glutamate + NADP <=> 2-Oxoglutarate + L-Glutamine + H+ + NADPH in the cytosol. L-Glutamate:NADP+ oxidoreductase (transaminating) (EC 1.4.1.13), encoded by MXAN_1287 and MXAN_3408 and MXAN_6895 and MXAN_3138 and MXAN_1306 and MXAN_0045 and MXAN_2716 and MXAN_4924 and MXAN_6872 and MXAN_5494 and MXAN_0549 and MXAN_5384 and MXAN_1840 and MXAN_4549 and MXAN_3242 and MXAN_4056 and MXAN_5334 and MXAN_3291 and MXAN_7086 and MXAN_6683 and MXAN_3918 and MXAN_5701 and MXAN_0334 and MXAN_4120 and MXAN_1732 and MXAN_1034 and MXAN_5819 and MXAN_3353 and MXAN_6362 and MXAN_0477 and MXAN_2108 and MXAN_5036 and MXAN_3917 and MXAN_0417 and MXAN_6668 and MXAN_1380 and MXAN_0814 and MXAN_0170 and MXAN_7029 and MXAN_5336 and MXAN_2741 and MXAN_0619 and MXAN_5278 and MXAN_6548 and MXAN_3664 and MXAN_4154 and MXAN_0193 and MXAN_2531 and MXAN_2623 and MXAN_4255 and MXAN_1704 and MXAN_5576 and MXAN_5133 and MXAN_6788 and MXAN_1877 and MXAN_3832 and MXAN_0884 and MXAN_2761 and MXAN_3968.
- D-fructose-6-phosphate + L-Glutamine => D-Glucosamine phosphate + L-Glutamate in the cytosol. L-glutamine:D-fructose-6-phosphate isomerase (deaminating) [c] (EC 2.6.1.16), encoded by MXAN_1386 and MXAN_0501.
- L-Glutamine + H2O => L-Glutamate + NH3 in the cytosol. L-Glutamine amidohydrolase (EC 6.3.5.4, 3.5.1.2, 3.5.1.38, 6.3.5.5), encoded by MXAN_3512 and MXAN_3388 and MXAN_6851.

Genes: MXAN_4629, MXAN_0301, MXAN_5107, MXAN_1386, MXAN_0501, MXAN_5873, MXAN_4327, MXAN_0607, MXAN_0912, MXAN_5630, MXAN_1096, MXAN_3512, MXAN_3388, MXAN_6851, MXAN_5336, MXAN_3918, MXAN_1287, MXAN_3408, MXAN_6895, MXAN_3138, MXAN_1306, MXAN_0045, MXAN_2716, MXAN_4924, MXAN_6872, MXAN_5494, MXAN_0549, MXAN_5384, MXAN_1840, MXAN_4549, MXAN_3242, MXAN_4056, MXAN_5334, MXAN_3291, MXAN_7086, MXAN_6683, MXAN_5701, MXAN_0334, MXAN_4120, MXAN_1732, MXAN_1034, MXAN_5819, MXAN_3353, MXAN_6362, MXAN_0477, MXAN_2108, MXAN_5036, MXAN_3917, MXAN_0417, MXAN_6668, MXAN_1380, MXAN_0814, MXAN_0170, MXAN_7029, MXAN_2741, MXAN_0619, MXAN_5278, MXAN_6548, MXAN_3664, MXAN_4154, MXAN_0193, MXAN_2531, MXAN_2623, MXAN_4255, MXAN_1704, MXAN_5576, MXAN_5133, MXAN_6788, MXAN_1877, MXAN_3832, MXAN_0884, MXAN_2761, MXAN_3968, MXAN_4146, MXAN_3386, MXAN_1407, MXAN_1123, MXAN_1746, MXAN_0556, MXAN_1600, MXAN_0531, MXAN_3751, MXAN_0212, MXAN_5108, MXAN_5198, MXAN_0939, MXAN_3401, MXAN_5891